Organism: Mus musculus
Category: Metabolic
Propagated by homology from PW039562

Description
A triglyceride (TG, triacylglycerol, TAG, or triacylglyceride) is an ester derived from glycerol and three fatty acids. Triglycerides are the main constituents of body fat in humans and other animals, as well as vegetable fat. They are also present in the blood to enable the bidirectional transference of adipose fat and blood glucose from the liver, and are a major component of human skin oils. (Wikipedia) De novo biosynthesis of triglycerides is also known as the phosphatidic acid pathway, and it is mainly associated with the liver and adipose tissue. All membrane-localized enzymes are coloured dark green in the image. First, dihydroxyacetone phosphate (or glycerone phosphate) from glycolysis is used by the cytosolic enzyme glycerol-3-phosphate dehydrogenase [NAD(+)] to synthesize sn-glycerol 3-phosphate. Second, the mitochondrial outer membrane enzyme glycerol-3-phosphate acyltransferase esterifies an acyl-group to the sn-1 position of sn-glycerol 3-phosphate to form 1-acyl-sn-glycerol 3-phosphate (lysophosphatidic acid or LPA). The next three steps are localized to the endoplasmic reticulum membrane. The enzyme 1-acyl-sn-glycerol-3-phosphate acyltransferase converts LPA into phosphatidic acid (1,2-diacyl-sn-glycerol 3-phosphate) by esterifying an acyl-group to the sn-2 position of the glycerol backbone. Next, magnesium-dependent phosphatidate phosphatase catalyzes the conversion of phosphatidic acid into diacylglycerol. Last, the enzyme diacylglycerol O-acyltransferase synthesizes triacylglycerol from diacylglycerol and a fatty acyl-CoA.

Reactions among these elements
1. Dihydroxyacetone phosphate + NADH => Glycerol 3-phosphate + NAD; catalyst: Glycerol-3-phosphate dehydrogenase [NAD(+)], cytoplasmic (Gpd1)
2. Anteisoheneicosanoyl-CoA + Glycerol 3-phosphate => Coenzyme A + LysoPA(a-21:0/0:0); catalyst: Glycerol-3-phosphate acyltransferase (Gpam)
3. LysoPA(a-21:0/0:0) + Isoheneicosanoyl-CoA => Coenzyme A + PA(a-21:0/i-21:0); catalyst: 1-Acyl-sn-glycerol-3-phosphate acyltransferase (Agpat2)
4. PA(a-21:0/i-21:0) + Water => DG(a-21:0/i-21:0/0:0) + Phosphate; catalyst: Phosphatidate phosphatase (Lpin1)
5. DG(a-21:0/i-21:0/0:0) + Heneicosanoyl-CoA => TG(a-21:0/i-21:0/21:0) + Coenzyme A; catalyst: Diacylglycerol O-acyltransferase

Proteins
Glycerol-3-phosphate dehydrogenase [NAD(+)], cytoplasmic (Gpd1, P13707)

Metabolites
Anteisoheneicosanoyl-CoA; Coenzyme A; DG(a-21:0/i-21:0/0:0); Dihydroxyacetone phosphate; Glycerol 3-phosphate; Heneicosanoyl-CoA; Hydrogen Ion; Isoheneicosanoyl-CoA; LysoPA(a-21:0/0:0); NAD; NADH; PA(a-21:0/i-21:0); Phosphate; TG(a-21:0/i-21:0/21:0); Water

Pathway: De Novo Triacylglycerol Biosynthesis TG(a-21:0/i-21:0/21:0) (PW148321)